904144.3 (emmamglass/bacterialvaginosis_interactions): Glycerolipid metabolism
Organism: Gardnerella greenwoodii 101
5 reactions and 7 genes.
The model file names no subsystems; reactions are grouped by the subsystem or pathway that their identifiers have in BiGG, VMH, KEGG or MetaCyc, so a group may be only a fragment of its pathway.
Identifiers like gva:HMPREF0424_0678 are KEGG genes, often of other species, which seem to stand in for this genome's matching genes.

1. Sn-Glycerol-3-Phosphate Phosphohydrolase (rxn00610_c), EC 3.1.3.21
   Glycerol-3-phosphate + H2O => Glycerol + Phosphate  (cytosol)
   Genes: gva:HMPREF0424_0678 or gom:D7316_01316

2. Phosphatidylglycerol:Membrane-Derived-Oligosaccharide-D-Glucose Glycerophosphotransferase (rxn06850_c), EC 2.7.8.20
   Diglucosyl-diacylglycerol + Phosphatidylglycerol <=> Glycerophosphoglycoglycerolipid + 1,2-Diacyl-sn-glycerol  (cytosol)
   Genes: ctc:CTC_01943

3. ATP:1,2-diacylglycerol 3-phosphotransferase (rxn06139_c), EC 2.7.1.107
   1,2-Diacyl-sn-glycerol + ATP <=> 1,2-diacyl-sn-glycerol 3-phosphate + ADP + H+  (cytosol)
   Genes: apr:Apre_0330 or bado:BBMN23_0398

4. UDPglucose:1,2-diacylglycerol 3-D-glucosyltransferase (rxn06219_c), EC 2.4.1.157, 2.4.1.336
   UDP-glucose + 1,2-Diacyl-sn-glycerol <=> Glcbeta1->3acyl2Gro + UDP  (cytosol)
   Genes: gva:HMPREF0424_1138

5. Acyl-Coa:1,2-Diacyl-Sn-Glycerol O-Acyltransferase (rxn06145_c), EC 2.3.1.20
   Triglyceride + CoA <=> Acyl-CoA + 1,2-Diacyl-sn-glycerol  (cytosol)
   Genes: ccn:H924_12100

Genes: apr:Apre_0330, bado:BBMN23_0398, gva:HMPREF0424_0678, gom:D7316_01316, gva:HMPREF0424_1138, ctc:CTC_01943, ccn:H924_12100